L-lysine biosynthesis II in Collinsella aerofaciens ATCC 25986
Subsystem of Generated by homology with MetaCyc database (JunGeng/Microbiota-D3), a genome-scale metabolic model of Collinsella aerofaciens ATCC 25986. It holds 4 reactions and 4 genes.

- L-aspartate 4-semialdehyde + pyruvate → (2S,4S)-4-hydroxy-2,3,4,5-tetrahydrodipicolinate + H+ + H2O in the system. 4-hydroxy-tetrahydrodipicolinate synthase (EC 4.3.3.7), encoded by dapA. PMID 20503968. KEGG R10147, R02292.
- (2S,4S)-4-hydroxy-2,3,4,5-tetrahydrodipicolinate + NADH-P-OR-NOP + H+ → (S)-2,3,4,5-tetrahydrodipicolinate + NAD(P)+ + H2O in the system. 4-hydroxy-tetrahydrodipicolinate reductase (EC 1.17.1.8), encoded by WP_115596247.1. PMID 4378965. Rhea 35333; KEGG R04199, R04198.
- ATP + L-aspartate → ADP + L-aspartyl-4-phosphate in the system. aspartate kinase;aspartokinase (EC 2.7.2.4), encoded by GXM19_RS06130. Rhea 23779; KEGG R00480.
- L-aspartate 4-semialdehyde + NADP+ + phosphate ⇌ L-aspartyl-4-phosphate + NADPH + H+ in the system. aspartate semialdehyde dehydrogenase;aspartate-beta-semialdehyde dehydrogenase;aspartate-semialdehyde dehydrogenase (EC 1.2.1.11), encoded by GXM19_RS06125. Rhea 24287; KEGG R02291.